Fatty acid elongation in Lacticaseibacillus rhamnosus
Subsystem of Lactobacillus rhamnosus strain CNCM-I-3698 (Tjmoutinho/Lactobacillus), a genome-scale metabolic model of Lacticaseibacillus rhamnosus. It holds 6 reactions and 1 gene.
The model file names no subsystems; reactions are grouped by the subsystem or pathway that their identifiers have in BiGG, VMH, KEGG or MetaCyc, so a group may be only a fragment of its pathway.

reaction | equation | compartment | EC | gene rule | PMID
rxn03248_c: Hexanoyl-CoA:acetyl-CoA C-acyltransferase | Acetyl-CoA + Hexanoyl-CoA ⇌ CoA + 3-Oxooctanoyl-CoA | cytosol | 2.3.1.16 | 47715__SBML_DOTZSBML_DOT__peg_._1044 | -
rxn02680_c: Octanoyl-CoA:acetyl-CoA C-acyltransferase | Acetyl-CoA + Octanoyl-CoA ⇌ CoA + 3-Oxodecanoyl-CoA | cytosol | 2.3.1.16 | 47715__SBML_DOTZSBML_DOT__peg_._1044 | -
rxn02804_c: myristoyl-CoA:acetylCoA C-myristoyltransferase | Acetyl-CoA + Myristoyl-CoA ⇌ CoA + 3-Oxopalmitoyl-CoA | cytosol | 2.3.1.155, 2.3.1.16 | 47715__SBML_DOTZSBML_DOT__peg_._1044 | -
rxn03243_c: Decanoyl-CoA:acetyl-CoA C-acyltransferase | Acetyl-CoA + Decanoyl-CoA ⇌ CoA + 3-Oxododecanoyl-CoA | cytosol | 2.3.1.16 | 47715__SBML_DOTZSBML_DOT__peg_._1044 | -
rxn00874_c: butanoyl-CoA:acetyl-CoA C-butanoyltransferase | Acetyl-CoA + Butyryl-CoA ⇌ CoA + 3-Oxohexanoyl-CoA | cytosol | 2.3.1.16, 2.3.1.9 | 47715__SBML_DOTZSBML_DOT__peg_._1044 or 47715__SBML_DOTZSBML_DOT__peg_._1044 | -
rxn06510_c: Lauroyl-CoA:acetyl-CoA C-acyltransferase | Acetyl-CoA + Lauroyl-CoA ⇌ CoA + 3-Oxotetradecanoyl-CoA | cytosol | 2.3.1.16 | 47715__SBML_DOTZSBML_DOT__peg_._1044 | -